# De Novo Triacylglycerol Biosynthesis TG(8:0/14:0/18:0) (SMP0101209, PW102249)

Organism: Mus musculus
Category: Metabolic

## Description
A triglyceride (TG, triacylglycerol, TAG, or triacylglyceride) is an ester derived from glycerol and three fatty acids. Triglycerides are the main constituents of body fat in humans and other animals, as well as vegetable fat. They are also present in the blood to enable the bidirectional transference of adipose fat and blood glucose from the liver, and are a major component of human skin oils (Wikipedia). De novo biosynthesis of triglycerides is also known as the phosphatidic acid pathway, and it is mainly associated with the liver and adipose tissue. All membrane-localized enzymes are coloured dark green in the image. First, dihydroxyacetone phosphate (or glycerone phosphate) from glycolysis is used by the cytosolic enzyme glycerol-3-phosphate dehydrogenase [NAD(+)] to synthesize sn-glycerol 3-phosphate. Second, the mitochondrial outer membrane enzyme glycerol-3-phosphate acyltransferase esterifies an acyl-group to the sn-1 position of sn-glycerol 3-phosphate to form 1-acyl-sn-glycerol 3-phosphate (lysophosphatidic acid or LPA). The next three steps are localized to the endoplasmic reticulum membrane. The enzyme 1-acyl-sn-glycerol-3-phosphate acyltransferase converts LPA into phosphatidic acid (1,2-diacyl-sn-glycerol 3-phosphate) by esterifying an acyl-group to the sn-2 position of the glycerol backbone. Next, magnesium-dependent phosphatidate phosphatase catalyzes the conversion of phosphatidic acid into diacylglycerol. Last, the enzyme diacylglycerol O-acyltransferase synthesizes triacylglycerol from diacylglycerol and a fatty acyl-CoA.

## Proteins
Diacylglycerol O-acyltransferase 1 (Dgat1, Q9Z2A7); Glycerol-3-phosphate acyltransferase 1, mitochondrial (Gpam, Q61586); Phosphatidate phosphatase LPIN1 (Lpin1, Q91ZP3); 1-acyl-sn-glycerol-3-phosphate acyltransferase beta (Agpat2, Q8K3K7); Glycerol-3-phosphate dehydrogenase [NAD(+)], cytoplasmic (Gpd1, P13707)

## Metabolites
Coenzyme A; DG(8:0/14:0/0:0); Dihydroxyacetone phosphate; Glycerol 3-phosphate; Hydrogen Ion; LPA(8:0/0:0); NAD; NADH; Octanoyl-CoA; PA(8:0/14:0); Phosphate; Stearoyl-CoA; TG(8:0/14:0/18:0); Tetradecanoyl-CoA; Water

## Steps
1. NADH + Dihydroxyacetone phosphate + Hydrogen Ion => NAD + Glycerol 3-phosphate; catalyst: Glycerol-3-phosphate dehydrogenase [NAD(+)], cytoplasmic (Gpd1)
2. Octanoyl-CoA + Glycerol 3-phosphate => Coenzyme A + LPA(8:0/0:0); catalyst: Glycerol-3-phosphate acyltransferase 1, mitochondrial (Gpam)
3. Transport: LPA(8:0/0:0) [Mitochondrial Outer Membrane] => LPA(8:0/0:0) [Endoplasmic Reticulum Membrane]
4. LPA(8:0/0:0) + Tetradecanoyl-CoA => Coenzyme A + PA(8:0/14:0); catalyst: 1-acyl-sn-glycerol-3-phosphate acyltransferase beta (Agpat2)
5. Water + PA(8:0/14:0) => DG(8:0/14:0/0:0) + Phosphate; catalyst: Phosphatidate phosphatase LPIN1 (Lpin1)
6. Stearoyl-CoA + DG(8:0/14:0/0:0) => Coenzyme A + TG(8:0/14:0/18:0); catalyst: Diacylglycerol O-acyltransferase 1 (Dgat1)

## Linked pathways
Glycolysis via Dihydroxyacetone phosphate